One subsystem of Path2Models BMID000000141407, a genome-scale metabolic model of Nitrosomonas europaea (strain ATCC 19718 / NBRC 14298): 1 reaction and 1 gene.
The model assigns no subsystems; reactions are grouped by the KEGG pathway of their KEGG reaction, so a group may be only a fragment of its pathway. Arrows are two-way because the pipeline did not curate directions.

reaction | equation | compartment | EC | gene rule | PMID
delta2-isopentenyl-diphosphate:tRNA isopentenyltransferase | Dimethylallyl diphosphate + polynucleotide ⇌ diphosphate(3-) + tRNA containing 6-isopentenyladenosine | intracellular | 2.5.1.75, 2.5.1.8 | NE1976 | -

Subsystem: Zeatin biosynthesis